Phenylobacterium-zucineum (paromita98/RECONSTRUCTION-OF-GENOME-SCALE-METABOLIC-MODEL): L-glutamate degradation XI (reductive Stickland reaction)
Organism: Phenylobacterium zucineum
7 reactions and 10 genes.

1. L-Glutamate:NAD+ oxidoreductase (deaminating) (rxn00182_c0), EC 1.4.1.3
   H2O + NAD + L-Glutamate ⇌ H+ + NH3 + NADH + 2-Oxoglutarate  (cytosol)
   Genes: NC_011144_1_3301074_3299749
   KEGG R00243; MetaNetX MNXR100085

2. Butyryl-CoA dehydrogenase (Etf complex) (rxn90001_c0), EC 1.3.1.109
   2 NADH + Crotonyl-CoA + 2 Oxidizedferredoxin → 2 NAD + Butyryl-CoA + 2 Reducedferredoxin  (cytosol)
   Genes: NC_011144_1_1461261_1462418 or NC_011144_1_1885801_1884668 or NC_011144_1_2678619_2677510 or NC_011144_1_2740088_2738955 or NC_011144_1_2898465_2897332 or NC_011144_1_392326_391217 or NC_011144_1_984620_985723

3. Butanoyl-CoA:acetate CoA-transferase (rxn00875_c0), EC 2.8.3.1, 2.8.3.8
   Acetate + Butyryl-CoA ⇌ Acetyl-CoA + Butyrate  (cytosol)
   Genes: NC_011144_1_312706_313386 and NC_011144_1_313412_314047
   KEGG R01179; MetaNetX MNXR106854

4. Acetoacetyl-CoA:acetate CoA-transferase (rxn00990_c0), EC 2.8.3.1, 2.8.3.8
   Acetate + Acetoacetyl-CoA ⇌ Acetyl-CoA + Acetoacetate  (cytosol)
   Genes: NC_011144_1_312706_313386 and NC_011144_1_313412_314047
   KEGG R01359; MetaNetX MNXR95193

5. 3-hydroxy-5-oxohexanoyl-CoA:acetate CoA-transferase (rxn07623_c0), EC 2.8.3.1, 2.8.3.8
   H+ + Acetyl-CoA + 3-Hydroxy-5-oxohexanoate ⇌ Acetate + 3-Hydroxy-5-oxohexanoyl-CoA  (cytosol)
   Genes: NC_011144_1_312706_313386 and NC_011144_1_313412_314047
   KEGG R07832; MetaNetX MNXR111417

6. Acyl-CoA:acetate CoA-transferase (rxn05833_c0), EC 2.8.3.1, 2.8.3.8
   Acetate + Acyl-CoA → H+ + Acetyl-CoA + Alkanate  (cytosol)
   Genes: NC_011144_1_312706_313386 and NC_011144_1_313412_314047
   KEGG R00393; MetaNetX MNXR106511

7. Acetyl-CoA:hexanoate-CoA transferase (rxn08733_c0), EC 2.8.3.1, 2.8.3.8
   Acetyl-CoA + Hexanoate ⇌ Acetate + Hexanoyl-CoA  (cytosol)
   Genes: NC_011144_1_312706_313386 and NC_011144_1_313412_314047